Fatty Acid Metabolism in an organism or community that the file does not name
Subsystem of GintestinalisAssemblageAWB (maureencarey/paradigm), a genome-scale metabolic model of an organism or community that the file does not name. It holds 19 reactions and 4 genes.
The model file names no subsystems; reactions are grouped by the subsystem or pathway that their identifiers have in BiGG, VMH, KEGG or MetaCyc, so a group may be only a fragment of its pathway.

reaction | equation | compartment | EC | gene rule | PMID
Fatty acid oxidation (tetradecanoate) | ATP + 7 CoA + 6 FAD + 6 H2O + 6 NAD+ + Tetradecanoate (n-C14:0) -> 7 Acetyl-CoA + AMP + 6 FADH2 + 6 H+ + 6 NADH + Diphosphate | cytoplasm | - | GL50803_3287-t26_1-p1 | -
Fatty acid synthase  n C80   lumped reaction | Acetyl-CoA + 8 H+ + 3 Malonyl CoA + 6 NADPH -> 3 CO2 + 4 CoA + 2 H2O + 6 NADP+ + Octanoate (n-C8:0) | cytoplasm | 2.3.1.85 | - | -
Coniferonic acid:CoA ligase (AMP-forming) | ATP + Coniferonic acid (18:4(5Z,9Z,12Z,15Z)) + CoA -> AMP + Coniferonyl-coa + H+ + Diphosphate | cytoplasm | - | GL50803_9062-t26_1-p1 | -
Fatty acid  CoA ligase  tetradecenoate | ATP + CoA + Tetradecenoate (n-C14:1) -> AMP + Diphosphate + Tetradecenoyl-CoA (n-C14:1CoA) | cytoplasm | 6.2.1.3 | GL50803_9062-t26_1-p1 | -
Pinolenic acid:CoA ligase (AMP-forming) | ATP + CoA + Pinolenic acid (18:3(5Z,9Z,12Z)) -> AMP + Pinolenyl-coa + Diphosphate | cytoplasm | - | GL50803_9062-t26_1-p1 | -
Long-Chain-Fatty-Acid Coenzyme A Ligase | ATP + CoA + Dodecanoate (n-C12:0) -> AMP + Dodecanoyl-CoA (n-C12:0CoA) + Diphosphate | cytoplasm | - | - | -
Butanoyl-CoA:acetyl-CoA C-butanoyltransferase | 3-Oxohexanoyl-CoA + CoA -> Acetyl-CoA + Butanoyl-CoA | cytoplasm | 2.3.1.16, 2.3.1.9 | GL50803_3287 | -
PLIPA1E160 | H2O + Phosphatidylethanolamine (dihexadecanoyl, n-C16:0) -> 2-Acyl-sn-glycero-3-phosphoethanolamine (n-C16:0) + H+ + Hexadecanoate (n-C16:0) | cytoplasm | 3.1.1.32 | - | -
Fatty acid oxidation (n-C16:0) | ATP + 8 CoA + 7 FAD + 7 H2O + Hexadecanoate (n-C16:0) + 7 NAD+ -> 8 Acetyl-CoA + AMP + 7 FADH2 + 7 H+ + 7 NADH + Diphosphate | cytoplasm | - | GL50803_3287-t26_1-p1 | -
Long-chain-fatty-acid-[acyl-carrier-protein] ligase (16:0) | Acyl carrier protein + ATP + Hexadecanoate (n-C16:0) -> AMP + H+ + Palmitoyl-ACP (n-C16:0ACP) + Diphosphate | cytoplasm | 6.2.1.20 | GL50803_9062-t26_1-p1 | -
Fatty acid synthase  n C240   lumped reaction | 9 H+ + 3 Malonyl CoA + 6 NADPH + Octadecanoate (n-C18:0) -> 3 CO2 + 3 CoA + 3 H2O + 6 NADP+ + Tetracosanoate n C240 | cytoplasm | - | GL50803_88581-t26_1-p1 | -
Fatty acid synthase  n C260 | 3 H+ + Malonyl CoA + 2 NADPH + Tetracosanoate n C240 -> CO2 + CoA + H2O + Hexacosanoate n C260 + 2 NADP+ | cytoplasm | - | GL50803_88581-t26_1-p1 | -
Fatty acid oxidation (octadecanoate) | ATP + 9 CoA + 8 FAD + 8 H2O + 8 NAD+ + Octadecanoate (n-C18:0) -> 9 Acetyl-CoA + AMP + 8 FADH2 + 8 H+ + 8 NADH + Diphosphate | cytoplasm | - | GL50803_3287-t26_1-p1 | -
Fatty acyl ACP hydrolase | H2O + Octadecanoyl-ACP (n-C18:0ACP) -> Acyl carrier protein + H+ + Octadecanoate (n-C18:0) | cytoplasm | 3.1.2.14 | - | -
Long-chain-fatty-acid-[acyl-carrier-protein] ligase (18:1(11Z)) | Acyl carrier protein + ATP + Octadecenoate (n-C18:1) -> AMP + H+ + Cis-octadec-11-enoyl-[acyl-carrier protein] (n-C18:1) + Diphosphate | cytoplasm | - | GL50803_9062-t26_1-p1 | -
Long-chain-fatty-acid-[acyl-carrier-protein] ligase (18:0) | Acyl carrier protein + ATP + Octadecanoate (n-C18:0) -> AMP + H+ + Octadecanoyl-ACP (n-C18:0ACP) + Diphosphate | cytoplasm | 6.2.1.20 | GL50803_9062-t26_1-p1 | -
Long-chain-fatty-acid-[acyl-carrier-protein] ligase (18:1(9Z)) | Acyl carrier protein + ATP + Octadecenoate (18:1(9Z)) -> AMP + H+ + Cis-octadec-9-enoyl-[acyl-carrier protein] ((9Z)-n-C18:1) + Diphosphate | cytoplasm | - | GL50803_9062-t26_1-p1 | -
Long-chain-fatty-acid-[acyl-carrier-protein] ligase (14:0) | Acyl carrier protein + ATP + Tetradecanoate (n-C14:0) -> AMP + H+ + Myristoyl-ACP (n-C14:0ACP) + Diphosphate | cytoplasm | 6.2.1.20 | GL50803_9062-t26_1-p1 | -
Long-chain-fatty-acid-[acyl-carrier-protein] ligase (16:1(9Z)) | Acyl carrier protein + ATP + Hexadecenoate (n-C16:1) -> AMP + H+ + Cis-hexadec-9-enoyl-[acyl-carrier protein] (n-C16:1) + Diphosphate | cytoplasm | - | GL50803_9062-t26_1-p1 | -

Genes: GL50803_88581-t26_1-p1, GL50803_3287-t26_1-p1, GL50803_9062-t26_1-p1, GL50803_3287